Propanoate metabolism in Cutibacterium acnes HL013PA2
Subsystem of AGORA2 Cutibacterium acnes HL013PA2, a genome-scale metabolic model of Cutibacterium acnes HL013PA2, version 2.01. It holds 11 reactions and 18 genes.

1. 2-Hydroxybutyrate:NAD+ Oxidoreductase (2HBO), EC 1.1.1.27
   2-Hydroxybutyrate + Nicotinamide adenine dinucleotide <-> 2-Oxobutanoate + proton + Nicotinamide adenine dinucleotide - reduced  (cytosol)
   Genes: HMPREF9568_RS03675 or WP_002534806.1 or HMPREF9568_RS00750 or HMPREF9568_RS08295
   Rhea 36374; KEGG R01000; MetaNetX MNXR94796

2. Acetoacetyl Coenzyme A:Acetate Coa-Transferase (AACOAT), EC 6.2.1.16
   Acetoacetate + ATP + Coenzyme A -> Acetoacetyl-CoA + AMP + Diphosphate  (cytosol)
   Genes: (HMPREF9568_RS07240 or HMPREF9568_RS10755 or HMPREF9568_RS09480) and unknown gene
   Rhea 16120; KEGG R01357; MetaNetX MNXR95136

3. ATP:branched-chain-fatty-acid 1-phosphotransferase (BFAPT)
   ATP + proton + Isobutyrate, 2-Methylpropanoate <-> 2-Methylpropanoyl phosphate + ADP  (cytosol)
   Genes: WP_002514581.1

4. Methylmalonyl-CoA mutase (MMM2r), EC 5.4.99.2
   Succinyl-CoA <-> (R)-methylmalonyl-CoA(5-)  (cytosol)
   Genes: WP_002534676.1 or HMPREF9568_RS07560
   MetaNetX MNXR3604

5. methylmalonyl-CoA epimerase (MME), EC 5.1.99.1
   (R)-methylmalonyl-CoA(5-) <-> (S)-methylmalonyl-CoA(5-)  (cytosol)
   Genes: WP_002513611.1
   MetaNetX MNXR83385

6. S 2 Methyl 3 oxopropanoyl CoA pyruvate carboxyltransferase (PYRCT)
   (S)-methylmalonyl-CoA(5-) + Pyruvate <-> Oxaloacetate + Propanoyl-CoA  (cytosol)
   Genes: HMPREF9568_RS01270 or WP_002515648.1
   MetaNetX MNXR84576

7. Malonyl CoA pyruvate carboxytransferase (MALCOAPYRCT)
   Malonyl-CoA + Pyruvate <-> Acetyl-CoA + Oxaloacetate  (cytosol)
   Genes: HMPREF9568_RS01270 or WP_002515648.1
   MetaNetX MNXR14578

8. Phosphate acetyltransferase (PTA2), EC 2.3.1.8
   hydrogenphosphate + Propanoyl-CoA -> Coenzyme A + Propanoyl phosphate  (cytosol)
   MetaNetX MNXR4501

9. Propionate kinase (PPAKr), EC 2.7.2.1
   ADP + Propanoyl phosphate <-> ATP + Propionate  (cytosol)
   MetaNetX MNXR4375

10. Acetate Coenzyme A Ligase (ADP-Forming) (ACCOAL), EC 6.2.1.13
   ATP + Coenzyme A + Propionate -> ADP + hydrogenphosphate + Propanoyl-CoA  (cytosol)
   Genes: unknown gene and (HMPREF9568_RS00860 or HMPREF9568_RS00855 or HMPREF9568_RS12855)
   MetaNetX MNXR95221

11. 3-Oxopropanoate:NADP+ oxidoreductase (decarboxylating, CoA-acetylating) (MMSAD5)
   Coenzyme A + 3-oxopropanoate + Nicotinamide adenine dinucleotide phosphate <-> proton + Malonyl-CoA + Nicotinamide adenine dinucleotide phosphate - reduced  (cytosol)
   Genes: HMPREF9568_RS05145 or WP_011183651.1
   MetaNetX MNXR8994